Phenylalanine metabolism in Spirochaeta coccoides (strain ATCC BAA-1237 / DSM 17374 / SPN1)
Subsystem of Path2Models BMID000000141180, a genome-scale metabolic model of Spirochaeta coccoides (strain ATCC BAA-1237 / DSM 17374 / SPN1). It holds 5 reactions and 3 genes.
The model assigns no subsystems; reactions are grouped by the KEGG pathway of their KEGG reaction, so a group may be only a fragment of its pathway. Arrows are two-way because the pipeline did not curate directions.

reaction | equation | compartment | EC | gene rule | PMID
L-Phenylalanine:2-oxoglutarate aminotransferase | 2-oxoglutarate + L-phenylalanine <=> keto-phenylpyruvate + L-glutamate | intracellular | 2.6.1.1, 2.6.1.24, 2.6.1.42, 2.6.1.5, 2.6.1.57, 2.6.1.58, 2.6.1.60, 2.6.1.7, 2.6.1.9 | Spico_1425 or Spico_1045 | -
L-phenylalanine:NAD+ oxidoreductase (deaminating) | H2O + NAD(+) + L-phenylalanine <=> H(+) + NADH(2-) + NH4(+) + keto-phenylpyruvate | intracellular | 1.4.1.20, 1.4.1.9 | Spico_1045 or Spico_1425 | -
acetaldehyde:NAD+ oxidoreductase (CoA-acetylating) | H(+) + NADH(2-) + acetyl-CoA(4-) <=> CoA + acetaldehyde + NAD(+) | intracellular | 1.2.1.10 | Spico_0344 | -
L-Phenylalanine:oxygen oxidoreductase (deaminating) | H2O + dioxygen + L-phenylalanine <=> NH4(+) + keto-phenylpyruvate + hydrogen peroxide | intracellular | 1.4.3.2 | Spico_1045 or Spico_1425 | -
L-phenylalanine:pyruvate aminotransferase | pyruvate + L-phenylalanine <=> keto-phenylpyruvate + L-alanine zwitterion | intracellular | 2.6.1.58 | Spico_1045 or Spico_1425 | -

Genes: Spico_1425, Spico_1045, Spico_0344